phenylacetate degradation I (aerobic) in Pseudomonas putida KT2440
Subsystem of Generated from BioCyc Pathway/Genome Database (SystemsBioinformatics/pub-data), a genome-scale metabolic model of Pseudomonas putida KT2440. It holds 8 reactions and 13 genes.

reaction | equation | compartment | EC | gene rule | PMID
RXN-10819: Phenylacetate:CoA ligase | phenylacetate + CoA + ATP → phenylacetyl-CoA + diphosphate + AMP | CCO-CYTOSOL | 6.2.1.30 | PP_3279 | -
RXN0-2042: phenylacetyl-CoA 1,2-epoxidase | phenylacetyl-CoA + oxygen + NADPH + H+ → 2-(1,2-epoxy-1,2-dihydrophenyl)acetyl-CoA + H2O + NADP+ | CCO-CYTOSOL | 1.14.13.149 | (PP_3274) or (PP_3276) or (PP_3277) or (PP_3278) | -
RXN0-6510: 1,2-epoxyphenylacetyl-CoA isomerase (misleading) | 2-(1,2-epoxy-1,2-dihydrophenyl)acetyl-CoA → 2-oxepin-2(3H)-ylideneacetyl-CoA | CCO-CYTOSOL | 5.3.3.18 | PP_3283 | -
RXNMETA-12671: 2-oxepin-2(3H)-ylideneacetyl-CoA hydrolyase | 2-oxepin-2(3H)-ylideneacetyl-CoA + H2O ⇌ 3-oxo-5,6-didehydrosuberyl-CoA semialdehyde | CCO-CYTOSOL | 3.3.2.12 | PP_3270 | -
RXNMETA-12672: 3-oxo-5,6-dehydrosuberyl-CoA semialdehyde dehydrogenase | 3-oxo-5,6-didehydrosuberyl-CoA semialdehyde + H2O + NADP+ → 3-oxo-5,6-didehydrosuberyl-CoA + NADPH + 2 H+ | CCO-CYTOSOL | 1.2.1.91 | PP_3270 | -
RXN0-6512: 3-oxo-5,6-dehydrosuberyl-CoA thiolase | 3-oxo-5,6-didehydrosuberyl-CoA + CoA → trans-2,3-dehydroadipyl-coA + acetyl-CoA | CCO-CYTOSOL | 2.3.1.223 | PP_3280 | -
RXN-2425 | trans-2,3-dehydroadipyl-coA + H2O → (3S)-hydroxyadipyl-CoA | CCO-CYTOSOL | 4.2.1.17 | (PP_2136) or (PP_2217) or (PP_3284) | -
RXN0-2044: (S)-3-hydroxyacyl-CoA:NAD+ oxidoreductase | (3S)-hydroxyadipyl-CoA + NAD+ → 3-oxoadipyl-CoA + NADH + H+ | CCO-CYTOSOL | 1.1.1.35 | (PP_2136) or (PP_2214) or (PP_3282) | -

Genes: PP_2136, PP_2217, PP_3284, PP_3283, PP_2214, PP_3282, PP_3279, PP_3274, PP_3276, PP_3277, PP_3278, PP_3270, PP_3280